AGORA2 Streptococcus agalactiae SS1014: Beta-alanine metabolism
Organism: Streptococcus agalactiae SS1014
7 reactions and 11 genes.

- 4-Aminobutanal + H2O + NAD+ → 4-Aminobutanoate + 2 H+ + NADH in the cytosol. Aminobutyraldehyde Dehydrogenase (EC 1.2.1.-, 1.2.1.19, 1.2.1.3), encoded by WP_000323650.1 or (GBS1014_RS04590 or WP_000542450.1). Rhea 19108; KEGG R02549; MetaNetX MNXR95191.
- 4-Aminobutanal + H2O + NADP+ ⇌ 4-Aminobutanoate + 2 H+ + NADPH in the cytosol. 4-Aminobutyraldehyde:nad[c]+ oxidoreductase (EC 1.2.1.3), encoded by WP_000323650.1. MetaNetX MNXR14923.
- beta-Alanyl-CoA ⇌ H+ + Ammonium + acryloyl-CoA(4-) in the cytosol. beta-Alanyl-CoA cmmonia-lyase, encoded by WP_000164574.1 or GBS1014_RS08670.
- Anserine + H2O ⇌ 3-Methylhistidine + beta-alanine in the cytosol. beta-Alanyl-N(pai)-methyl-L-histidine hydrolase, encoded by GBS1014_RS06085.
- beta-Alanopine + H2O + NAD+ ⇌ beta-alanine + H+ + NADH + Pyruvate in the cytosol. N-(D-1-carboxyethyl)-beta-alanine:NAD+ oxidoreductase(beta-alanine-forming), encoded by GBS1014_RS03630 or WP_000358401.1 or QOR44_RS06445 [WP_000166043.1].
- H2O + N-Acetyl-beta-alanine ⇌ Acetate + beta-alanine in the cytosol. N-Acetyl-beta-alanine amidohydrolase, encoded by nagA [WP_000170470.1] or GBS1014_RS08000.
- beta-Aminopropion aldehyde + H2O + NAD+ → beta-alanine + 2 H+ + NADH in the cytosol. Beta-Aminopropion Aldehyde:NAD+ Oxidoreductase, encoded by WP_000323650.1. MetaNetX MNXR95891.